Metabolic pathways - Kaistella faecalis (part 2 of 5)
KEGG pathway cfae01100
Organism: Kaistella faecalis (Prokaryotes > Bacteria > Bacteroidota > Kaistella)
The steps and any description are KEGG's general ones. This genome's genes are matched to them by orthology.

[Glyoxylate cycle (module M00012, complete in this genome)]
(6) (S)-Malate <=> Oxaloacetate. Reaction R00342 (LL667_03915), as in step 10 of module M00009.

[Lycopene biosynthesis, geranylgeranyl-PP => lycopene (module M00097, complete in this genome)]
(1) Geranylgeranyl diphosphate <=> Prephytoene diphosphate. 2 Geranylgeranyl diphosphate <=> Diphosphate + Prephytoene diphosphate (R02065, EC 2.5.1.32). Catalysed by 15-cis-phytoene synthase: LL667_01770.
(2) Prephytoene diphosphate <=> 15-cis-Phytoene. Prephytoene diphosphate <=> Diphosphate + 15-cis-Phytoene (R04218, EC 2.5.1.32). Catalysed by 15-cis-phytoene synthase: LL667_01770.
(3) 15-cis-Phytoene <=> 15,9'-dicis-Phytofluene. Reaction R09653. No gene is listed for this step.
(4) 15,9'-dicis-Phytofluene <=> 9,15,9'-tricis-zeta-Carotene. Reaction R09654. No gene is listed for this step.
(5) 9,15,9'-tricis-zeta-Carotene <=> 9,9'-dicis-zeta-Carotene. Reaction R09655. No gene is listed for this step.
(6) 9,9'-dicis-zeta-Carotene <=> 7,9,9'-tricis-Neurosporene. Reaction R09656. No gene is listed for this step.
(7) 7,9,9'-tricis-Neurosporene <=> 7,9,7',9'-tetracis-Lycopene. Reaction R09658. No gene is listed for this step.
(8) 7,9,7',9'-tetracis-Lycopene <=> Lycopene. Reaction R07512. No gene is listed for this step.
(9) From the product of step 2: 15-cis-Phytoene <=> all-trans-Phytofluene. 15-cis-Phytoene + Acceptor <=> all-trans-Phytofluene + Reduced acceptor (R09692, EC 1.3.99.28, 1.3.99.29, 1.3.99.31). Catalysed by phytoene desaturase: crtI (LL667_01765).
(10) all-trans-Phytofluene <=> all-trans-zeta-Carotene. all-trans-Phytofluene + Acceptor <=> all-trans-zeta-Carotene + Reduced acceptor (R04787, EC 1.3.99.28, 1.3.99.29, 1.3.99.31). Catalysed by phytoene desaturase: crtI.
(11) all-trans-zeta-Carotene <=> all-trans-Neurosporene. all-trans-zeta-Carotene + Reduced acceptor + Oxygen <=> all-trans-Neurosporene + 2 H2O + Acceptor (R04798, EC 1.3.99.26, 1.3.99.28, 1.3.99.31). Catalysed by phytoene desaturase: crtI.
(12) all-trans-Neurosporene <=> Lycopene. all-trans-Neurosporene + Reduced acceptor + Oxygen <=> Lycopene + Acceptor + 2 H2O (R04800, EC 1.3.99.26, 1.3.99.31). Catalysed by phytoene desaturase: crtI.

[Guanine ribonucleotide biosynthesis, IMP => GDP,GTP (module M00050, complete in this genome)]
(1) IMP <=> Xanthosine 5'-phosphate. IMP + NAD+ + H2O <=> Xanthosine 5'-phosphate + NADH + H+ (R01130, EC 1.1.1.205). Catalysed by IMP dehydrogenase: guaB (LL667_04675).
(2) Xanthosine 5'-phosphate <=> GMP. ATP + Xanthosine 5'-phosphate + Ammonia <=> AMP + Diphosphate + GMP (R01230, EC 6.3.5.2). Catalysed by GMP synthase (glutamine-hydrolysing): guaA (LL667_10325). Alternatively: ATP + Xanthosine 5'-phosphate + L-Glutamine + H2O <=> AMP + Diphosphate + GMP + L-Glutamate (R01231, EC 6.3.5.2). Catalysed by GMP synthase (glutamine-hydrolysing): guaA.
(3) GMP <=> GDP. ATP + GMP <=> ADP + GDP (R00332, EC 2.7.4.8). Catalysed by guanylate kinase: gmk (LL667_08820).
(4) GDP <=> GTP. ATP + GDP <=> ADP + GTP (R00330, EC 2.7.4.6). Catalysed by nucleoside-diphosphate kinase: LL667_01040.

[Pyrimidine ribonucleotide biosynthesis, UMP => UDP/UTP,CDP/CTP (module M00052, complete in this genome)]
(1) UMP <=> UDP. ATP + UMP <=> ADP + UDP (R00158, EC 2.7.4.22). Catalysed by uridylate kinase: pyrH (LL667_00665).
(2) UDP <=> UTP. ATP + UDP <=> ADP + UTP (R00156, EC 2.7.4.6). Catalysed by nucleoside-diphosphate kinase: LL667_01040.
(3) UTP <=> CTP. ATP + UTP + Ammonia <=> ADP + Orthophosphate + CTP (R00571, EC 6.3.4.2). Catalysed by CTP synthase: LL667_08225. Alternatively: ATP + UTP + L-Glutamine + H2O <=> ADP + Orthophosphate + CTP + L-Glutamate (R00573, EC 6.3.4.2). Catalysed by CTP synthase: LL667_08225.
(4) CTP <=> CDP. ATP + CDP <=> ADP + CTP (R00570, EC 2.7.4.6). Catalysed by nucleoside-diphosphate kinase: LL667_01040.

[NAD biosynthesis, aspartate => quinolinate => NAD (module M00115, complete in this genome)]
(1) L-Aspartate <=> Iminoaspartate. L-Aspartate + Oxygen <=> Iminoaspartate + Hydrogen peroxide (R00481, EC 1.4.3.16). Catalysed by L-aspartate oxidase: nadB (LL667_05900).
(2) Iminoaspartate <=> Quinolinate. Quinolinate + 2 H2O + Orthophosphate <=> Iminoaspartate + Glycerone phosphate (R04292, EC 2.5.1.72). Catalysed by quinolinate synthase: nadA (LL667_08805).
(3) Quinolinate <=> Nicotinate D-ribonucleotide. Nicotinate D-ribonucleotide + Diphosphate + CO2 <=> Quinolinate + 5-Phospho-alpha-D-ribose 1-diphosphate (R03348, EC 2.4.2.19). Catalysed by nicotinate-nucleotide pyrophosphorylase (carboxylating): nadC (LL667_05905).
(4) Nicotinate D-ribonucleotide <=> Deamino-NAD+. ATP + Nicotinate D-ribonucleotide <=> Diphosphate + Deamino-NAD+ (R03005, EC 2.7.7.18). Catalysed by nicotinate-nucleotide adenylyltransferase: LL667_05405.
(5) Deamino-NAD+ <=> NAD+. ATP + Deamino-NAD+ + Ammonia <=> AMP + Diphosphate + NAD+ (R00189, EC 6.3.1.5). Catalysed by NAD+ synthase: nadE (LL667_03655).

[Pentose phosphate pathway, non-oxidative phase, fructose-6P => ribose-5P (module M00007, complete in this genome)]
(1) D-Fructose 6-phosphate + D-Glyceraldehyde 3-phosphate <=> D-Erythrose 4-phosphate + D-Xylulose 5-phosphate (R01067, EC 2.2.1.1). Catalysed by transketolase: LL667_09985, LL667_09990.
(2) D-Erythrose 4-phosphate + D-Fructose 6-phosphate <=> Sedoheptulose 7-phosphate + D-Glyceraldehyde 3-phosphate. Sedoheptulose 7-phosphate + D-Glyceraldehyde 3-phosphate <=> D-Erythrose 4-phosphate + D-Fructose 6-phosphate (R08575, EC 2.2.1.2). Catalysed by transaldolase: fsa (LL667_11930).
(3) Sedoheptulose 7-phosphate + D-Glyceraldehyde 3-phosphate <=> D-Ribose 5-phosphate + D-Xylulose 5-phosphate (R01641, EC 2.2.1.1). Catalysed by transketolase: LL667_09985, LL667_09990.
(4) D-Xylulose 5-phosphate <=> D-Ribulose 5-phosphate. D-Ribulose 5-phosphate <=> D-Xylulose 5-phosphate (R01529, EC 5.1.3.1). Catalysed by ribulose-phosphate 3-epimerase: rpe (LL667_01035).
(5) D-Ribulose 5-phosphate <=> D-Ribose 5-phosphate. D-Ribose 5-phosphate <=> D-Ribulose 5-phosphate (R01056, EC 5.3.1.6). Catalysed by ribose 5-phosphate isomerase B: rpiB (LL667_06860).

[Coenzyme A biosynthesis, pantothenate => CoA (module M00120, complete in this genome)]
(1) Pantothenate <=> D-4'-Phosphopantothenate. ATP + Pantothenate <=> ADP + D-4'-Phosphopantothenate (R03018, EC 2.7.1.33). Catalysed by type III pantothenate kinase: LL667_07140.
(2) D-4'-Phosphopantothenate <=> (R)-4'-Phosphopantothenoyl-L-cysteine. CTP + D-4'-Phosphopantothenate + L-Cysteine <=> CMP + Diphosphate + (R)-4'-Phosphopantothenoyl-L-cysteine (R04231, EC 6.3.2.5). Catalysed by phosphopantothenoylcysteine decarboxylase / phosphopantothenate---cysteine ligase: coaBC (LL667_07420).
(3) (R)-4'-Phosphopantothenoyl-L-cysteine <=> Pantetheine 4'-phosphate. (R)-4'-Phosphopantothenoyl-L-cysteine <=> Pantetheine 4'-phosphate + CO2 (R03269, EC 4.1.1.36). Catalysed by phosphopantothenoylcysteine decarboxylase / phosphopantothenate---cysteine ligase: coaBC.
(4) Pantetheine 4'-phosphate <=> Dephospho-CoA. ATP + Pantetheine 4'-phosphate <=> Diphosphate + Dephospho-CoA (R03035, EC 2.7.7.3). Catalysed by pantetheine-phosphate adenylyltransferase: coaD (LL667_04370).
(5) Dephospho-CoA <=> CoA. ATP + Dephospho-CoA <=> ADP + CoA (R00130, EC 2.7.1.24). Catalysed by dephospho-CoA kinase: coaE (LL667_04590).

[Methionine degradation (module M00035, complete in this genome)]
(1) L-Methionine <=> S-Adenosyl-L-methionine. Orthophosphate + Diphosphate + S-Adenosyl-L-methionine <=> ATP + L-Methionine + H2O (R00177, EC 2.5.1.6). Catalysed by S-adenosylmethionine synthetase: metK (LL667_07890).
(2) S-Adenosyl-L-methionine <=> S-Adenosyl-L-homocysteine. S-Adenosyl-L-methionine + DNA cytosine <=> S-Adenosyl-L-homocysteine + 5-Methylcytosine in DNA (R04858, EC 2.1.1.37). Catalysed by DNA (cytosine-5)-methyltransferase 1: dcm (LL667_12200).
(3) S-Adenosyl-L-homocysteine <=> L-Homocysteine. S-Adenosyl-L-homocysteine + H2O <=> Adenosine + L-Homocysteine (R00192, EC 3.13.2.1). Catalysed by adenosylhomocysteinase: ahcY (LL667_10365).
(4) L-Serine + L-Homocysteine <=> L-Cystathionine. L-Serine + L-Homocysteine <=> L-Cystathionine + H2O (R01290, EC 4.2.1.22). Catalysed by cystathionine beta-synthase: LL667_00715, LL667_03050.

[Adenine ribonucleotide biosynthesis, IMP => ADP,ATP (module M00049, complete in this genome)]
(1) IMP <=> N6-(1,2-Dicarboxyethyl)-AMP. GTP + IMP + L-Aspartate <=> GDP + Orthophosphate + N6-(1,2-Dicarboxyethyl)-AMP (R01135, EC 6.3.4.4). Catalysed by adenylosuccinate synthase: LL667_10755.
(2) N6-(1,2-Dicarboxyethyl)-AMP <=> AMP. N6-(1,2-Dicarboxyethyl)-AMP <=> Fumarate + AMP (R01083, EC 4.3.2.2). Catalysed by adenylosuccinate lyase: purB.
(3) AMP <=> ADP. ATP + AMP <=> 2 ADP (R00127, EC 2.7.4.3). Catalysed by adenylate kinase: LL667_10745.
(4) ADP <=> ATP. ATP + NDP <=> ADP + Nucleoside triphosphate (R00331, EC 2.7.4.6). Catalysed by nucleoside-diphosphate kinase: LL667_01040.

[CMP-KDO biosynthesis, ribulose-5P => CMP-KDO (module M00063, complete in this genome)]
(1) D-Ribulose 5-phosphate <=> D-Arabinose 5-phosphate. D-Arabinose 5-phosphate <=> D-Ribulose 5-phosphate (R01530, EC 5.3.1.13). Catalysed by arabinose-5-phosphate isomerase: LL667_02235.
(2) D-Arabinose 5-phosphate <=> 3-Deoxy-D-manno-octulosonate 8-phosphate. 3-Deoxy-D-manno-octulosonate 8-phosphate + Orthophosphate <=> Phosphoenolpyruvate + D-Arabinose 5-phosphate + H2O (R03254, EC 2.5.1.55). Catalysed by 2-dehydro-3-deoxyphosphooctonate aldolase (KDO 8-P synthase): kdsA (LL667_00735).
(3) 3-Deoxy-D-manno-octulosonate 8-phosphate <=> 3-Deoxy-D-manno-octulosonate. 3-Deoxy-D-manno-octulosonate 8-phosphate + H2O <=> 3-Deoxy-D-manno-octulosonate + Orthophosphate (R03350, EC 3.1.3.45). Catalysed by 3-deoxy-D-manno-octulosonate 8-phosphate phosphatase (KDO 8-P phosphatase): LL667_06810.
(4) 3-Deoxy-D-manno-octulosonate <=> CMP-3-deoxy-D-manno-octulosonate. CTP + 3-Deoxy-D-manno-octulosonate <=> Diphosphate + CMP-3-deoxy-D-manno-octulosonate (R03351, EC 2.7.7.38). Catalysed by 3-deoxy-manno-octulosonate cytidylyltransferase (CMP-KDO synthetase): kdsB (LL667_01330).

[C1-unit interconversion, prokaryotes (module M00140, complete in this genome)]
(1) Tetrahydrofolate <=> 5,10-Methylenetetrahydrofolate. 5,10-Methylenetetrahydrofolate + Glycine + H2O <=> Tetrahydrofolate + L-Serine (R00945, EC 2.1.2.1). Catalysed by glycine hydroxymethyltransferase: LL667_08880.
(2) 5,10-Methylenetetrahydrofolate <=> 5,10-Methenyltetrahydrofolate. 5,10-Methylenetetrahydrofolate + NADP+ <=> 5,10-Methenyltetrahydrofolate + NADPH (R01220, EC 1.5.1.5). Catalysed by methylenetetrahydrofolate dehydrogenase (NADP+) / methenyltetrahydrofolate cyclohydrolase: LL667_07670.
(3) 5,10-Methenyltetrahydrofolate <=> 10-Formyltetrahydrofolate. 5,10-Methenyltetrahydrofolate + H2O <=> 10-Formyltetrahydrofolate + H+ (R01655, EC 3.5.4.9). Catalysed by methylenetetrahydrofolate dehydrogenase (NADP+) / methenyltetrahydrofolate cyclohydrolase: LL667_07670.
(4) 10-Formyltetrahydrofolate <=> Tetrahydrofolate. Tetrahydrofolate + Formate + ATP <=> ADP + Orthophosphate + 10-Formyltetrahydrofolate (R00943, EC 6.3.4.3). Catalysed by formate--tetrahydrofolate ligase: LL667_09760.

[Histidine degradation, histidine => N-formiminoglutamate => glutamate (module M00045, complete in this genome)]
(1) L-Histidine <=> Urocanate. L-Histidine <=> Urocanate + Ammonia (R01168, EC 4.3.1.3). Catalysed by histidine ammonia-lyase: hutH (LL667_03790).
(2) Urocanate <=> 4-Imidazolone-5-propanoate. 4-Imidazolone-5-propanoate <=> Urocanate + H2O (R02914, EC 4.2.1.49). Catalysed by urocanate hydratase: LL667_01290.
(3) 4-Imidazolone-5-propanoate <=> N-Formimino-L-glutamate. 4-Imidazolone-5-propanoate + H2O <=> N-Formimino-L-glutamate (R02288, EC 3.5.2.7). Catalysed by imidazolonepropionase: hutI (LL667_04615).
(4) N-Formimino-L-glutamate <=> N-Formyl-L-glutamate. Reaction R02286. No gene is listed for this step.
(5) N-Formyl-L-glutamate <=> L-Glutamate. Reaction R00525. No gene is listed for this step.
  Alternative to steps 4-5: N-Formimino-L-glutamate <=> L-Glutamate. N-Formimino-L-glutamate + H2O <=> L-Glutamate + Formamide (R02285, EC 3.5.3.8). Catalysed by formiminoglutamase: hutG (LL667_08315).

[Glycine cleavage system (module M00621, complete in this genome)]
(1) Glycine + Lipoylprotein <=> [Protein]-S8-aminomethyldihydrolipoyllysine + CO2 (R03425, EC 1.4.4.2). Catalysed by glycine cleavage system P protein (glycine dehydrogenase): gcvP (LL667_11855).
(2) [Protein]-S8-aminomethyldihydrolipoyllysine + Tetrahydrofolate <=> Dihydrolipoylprotein + 5,10-Methylenetetrahydrofolate + Ammonia (R04125, EC 2.1.2.10). Catalysed by glycine cleavage system T protein (aminomethyltransferase): gcvT (LL667_10135).
(3) Dihydrolipoylprotein <=> Lipoylprotein. Dihydrolipoylprotein + NAD+ <=> Lipoylprotein + NADH + H+ (R03815, EC 1.8.1.4). Catalysed by dihydrolipoyl dehydrogenase: lpdA.
(4) From the substrate of step 2: Glycine + Tetrahydrofolate <=> Ammonia + 5,10-Methylenetetrahydrofolate. Glycine + Tetrahydrofolate + NAD+ <=> 5,10-Methylenetetrahydrofolate + Ammonia + CO2 + NADH + H+ (R01221, EC 1.4.1.27). Catalysed by glycine cleavage system P protein (glycine dehydrogenase): gcvP; dihydrolipoyl dehydrogenase: lpdA; glycine cleavage system T protein (aminomethyltransferase): gcvT; glycine cleavage system H protein: gcvH (LL667_03805).

[Catechol ortho-cleavage, catechol => 3-oxoadipate (module M00568, complete in this genome)]
(1) Catechol <=> cis,cis-Muconate. Catechol + Oxygen <=> cis,cis-Muconate (R00817, EC 1.13.11.1). Catalysed by catechol 1,2-dioxygenase: LL667_02280.
(2) cis,cis-Muconate <=> (S)-5-Oxo-2,5-dihydrofuran-2-acetate (R06989, EC 5.5.1.1). Catalysed by muconate cycloisomerase: LL667_02270.
(3) (S)-5-Oxo-2,5-dihydrofuran-2-acetate <=> 2-Oxo-2,3-dihydrofuran-5-acetate (R06990, EC 5.3.3.4). Catalysed by muconolactone D-isomerase: LL667_02275.
(4) 2-Oxo-2,3-dihydrofuran-5-acetate <=> 3-Oxoadipate. 2-Oxo-2,3-dihydrofuran-5-acetate + H2O <=> 3-Oxoadipate (R02991, EC 3.1.1.24). Catalysed by 3-oxoadipate enol-lactonase: pcaD (LL667_02285).

[Fatty acid biosynthesis, initiation (module M00082, complete in this genome)]
(1) Acetyl-CoA <=> Malonyl-CoA. ATP + Acetyl-CoA + HCO3- <=> ADP + Orthophosphate + Malonyl-CoA (R00742, EC 6.4.1.2). Catalysed by acetyl-CoA carboxylase, biotin carboxylase subunit: accC (LL667_04205); acetyl-CoA carboxylase carboxyl transferase subunit alpha: LL667_04145; acetyl-CoA carboxylase carboxyl transferase subunit beta: accD (LL667_06445); acetyl-CoA carboxylase biotin carboxyl carrier protein: accB (LL667_04210).
(2) Malonyl-CoA <=> Malonyl-[acyl-carrier protein]. Malonyl-CoA + Acyl-carrier protein <=> CoA + Malonyl-[acyl-carrier protein] (R01626, EC 2.3.1.39). Catalysed by [acyl-carrier-protein] S-malonyltransferase: fabD (LL667_05640).
(3) From the substrate of step 1: Acetyl-CoA <=> Acetyl-[acyl-carrier protein]. Reaction R01624. No gene is listed for this step.
(4) Acetyl-[acyl-carrier protein] + Malonyl-[acyl-carrier protein] <=> Acetoacetyl-[acp]. Reaction R04355 (fabF), as in step 1 of module M00083.
  Alternative to steps 3-4: Acetyl-CoA + Malonyl-[acyl-carrier protein] <=> Acetoacetyl-[acp]. Acetyl-CoA + Malonyl-[acyl-carrier protein] <=> Acetoacetyl-[acp] + CoA + CO2 (R10707, EC 2.3.1.180). Catalysed by 3-oxoacyl-[acyl-carrier-protein] synthase III: LL667_01165, LL667_10080.

[dTDP-L-Rha biosynthesis, Glc-1P => dTDP-L-Rha (module M00793, complete in this genome)]
(1) D-Glucose 1-phosphate <=> dTDP-glucose. dTTP + D-Glucose 1-phosphate <=> Diphosphate + dTDP-glucose (R02328, EC 2.7.7.24). Catalysed by glucose-1-phosphate thymidylyltransferase: LL667_08130, rfbA (LL667_09160).
(2) dTDP-glucose <=> dTDP-4-oxo-6-deoxy-D-glucose. dTDP-glucose <=> dTDP-4-oxo-6-deoxy-D-glucose + H2O (R06513, EC 4.2.1.46). Catalysed by dTDP-glucose 4,6-dehydratase: rfbB (LL667_09150).
(3) dTDP-4-oxo-6-deoxy-D-glucose <=> dTDP-4-dehydro-beta-L-rhamnose (R06514, EC 5.1.3.13). Catalysed by dTDP-4-dehydrorhamnose 3,5-epimerase: rfbC (LL667_09145).
(4) dTDP-4-dehydro-beta-L-rhamnose <=> dTDP-L-rhamnose. dTDP-L-rhamnose + NADP+ <=> dTDP-4-dehydro-beta-L-rhamnose + NADPH + H+ (R02777, EC 1.1.1.133). Catalysed by dTDP-4-dehydrorhamnose reductase: rfbD (LL667_08025).

[Lipoic acid biosynthesis, plants and bacteria, octanoyl-ACP => dihydrolipoyl-E2/H (module M00881, complete in this genome)]
(1) Octanoyl-[acp] <=> [Lipoyl-carrier protein E2]-N6-octanoyl-L-lysine. Octanoyl-[acp] + Lipoyl-carrier protein E2 <=> [Lipoyl-carrier protein E2]-N6-octanoyl-L-lysine + Acyl-carrier protein (R12427, EC 2.3.1.181). Catalysed by lipoyl(octanoyl) transferase: lipB (LL667_01660).
(2) [Lipoyl-carrier protein E2]-N6-octanoyl-L-lysine <=> Enzyme N6-(dihydrolipoyl)lysine. [Lipoyl-carrier protein E2]-N6-octanoyl-L-lysine + [Fe-S] cluster scaffold protein carrying a [4Fe-4S]2+ cluster + 2 S-Adenosyl-L-methionine + 2 Reduced [2Fe-2S] ferredoxin + 8 H+ <=> Enzyme N6-(dihydrolipoyl)lysine + [Fe-S] cluster scaffold protein + 2 Hydrogen sulfide + 4 Fe2+ + 2 L-Methionine + 2 5'-Deoxyadenosine + 2 Oxidized [2Fe-2S] ferredoxin (R12423, EC 2.8.1.8). Catalysed by lipoyl synthase: lipA (LL667_09580).
(3) From the substrate of step 1: Octanoyl-[acp] <=> [Glycine cleavage system H]-N6-octanoyl-L-lysine. Octanoyl-[acp] + Glycine cleavage system H <=> [Glycine cleavage system H]-N6-octanoyl-L-lysine + Acyl-carrier protein (R12428, EC 2.3.1.181). Catalysed by lipoyl(octanoyl) transferase: lipB.
(4) [Glycine cleavage system H]-N6-octanoyl-L-lysine <=> Dihydrolipoylprotein. [Glycine cleavage system H]-N6-octanoyl-L-lysine + [Fe-S] cluster scaffold protein carrying a [4Fe-4S]2+ cluster + 2 S-Adenosyl-L-methionine + 2 Reduced [2Fe-2S] ferredoxin + 8 H+ <=> Dihydrolipoylprotein + [Fe-S] cluster scaffold protein + 2 Hydrogen sulfide + 4 Fe2+ + 2 L-Methionine + 2 5'-Deoxyadenosine + 2 Oxidized [2Fe-2S] ferredoxin (R12424, EC 2.8.1.8). Catalysed by lipoyl synthase: lipA.

[UDP-GalNAcA biosynthesis, UDP-GlcNAc => UDP-GalNAcA (module M01036, complete in this genome)]
(1) UDP-N-acetyl-alpha-D-glucosamine <=> UDP-N-acetyl-2-amino-2-deoxy-D-glucuronate. UDP-N-acetyl-alpha-D-glucosamine + 2 NAD+ + H2O <=> UDP-N-acetyl-2-amino-2-deoxy-D-glucuronate + 2 NADH + 2 H+ (R00421, EC 1.1.1.136). Catalysed by UDP-N-acetyl-D-glucosamine/UDP-N-acetyl-D-galactosamine dehydrogenase: LL667_08925.
(2) UDP-N-acetyl-2-amino-2-deoxy-D-glucuronate <=> UDP-N-acetyl-D-galactosaminuronic acid (R08706, EC 5.1.3.45). Catalysed by UDP-N-acetylglucosamine/UDP-N-acetyl-alpha-D-glucosaminouronate 4-epimerase: LL667_08915.
(3) From the substrate of step 1: UDP-N-acetyl-alpha-D-glucosamine <=> UDP-N-acetyl-D-galactosamine (R00418, EC 5.1.3.7). Catalysed by UDP-N-acetylglucosamine/UDP-N-acetyl-alpha-D-glucosaminouronate 4-epimerase: LL667_08915.
(4) UDP-N-acetyl-D-galactosamine <=> UDP-N-acetyl-D-galactosaminuronic acid. UDP-N-acetyl-D-galactosamine + 2 NAD+ + H2O <=> UDP-N-acetyl-D-galactosaminuronic acid + 2 NADH + 2 H+ (R06894, EC 1.1.1.-). Catalysed by UDP-N-acetyl-D-glucosamine/UDP-N-acetyl-D-galactosamine dehydrogenase: LL667_08925.

[C10-C20 isoprenoid biosynthesis, bacteria (module M00364, complete in this genome)]
(1) Dimethylallyl diphosphate + Isopentenyl diphosphate <=> Geranyl diphosphate. Dimethylallyl diphosphate + Isopentenyl diphosphate <=> Diphosphate + Geranyl diphosphate (R01658, EC 2.5.1.1). Catalysed by geranylgeranyl diphosphate synthase, type II: LL667_10710.
(2) Geranyl diphosphate + Isopentenyl diphosphate <=> trans,trans-Farnesyl diphosphate. Geranyl diphosphate + Isopentenyl diphosphate <=> Diphosphate + trans,trans-Farnesyl diphosphate (R02003, EC 2.5.1.10). Catalysed by geranylgeranyl diphosphate synthase, type II: LL667_10710.
(3) trans,trans-Farnesyl diphosphate + Isopentenyl diphosphate <=> Geranylgeranyl diphosphate. trans,trans-Farnesyl diphosphate + Isopentenyl diphosphate <=> Diphosphate + Geranylgeranyl diphosphate (R02061, EC 2.5.1.29). Catalysed by geranylgeranyl diphosphate synthase, type II: LL667_10710.

[Phosphatidylethanolamine (PE) biosynthesis, PA => PS => PE (module M00093, complete in this genome)]
(1) Phosphatidate <=> CDP-diacylglycerol. CTP + Phosphatidate <=> Diphosphate + CDP-diacylglycerol (R01799, EC 2.7.7.41). Catalysed by phosphatidate cytidylyltransferase: LL667_06240.
(2) CDP-diacylglycerol <=> Phosphatidylserine. CDP-diacylglycerol + L-Serine <=> CMP + Phosphatidylserine (R01800, EC 2.7.8.8). Catalysed by CDP-diacylglycerol---serine O-phosphatidyltransferase: LL667_03160.
(3) Phosphatidylserine <=> Phosphatidylethanolamine. Phosphatidylserine <=> Phosphatidylethanolamine + CO2 (R02055, EC 4.1.1.65). Catalysed by phosphatidylserine decarboxylase: LL667_06245.

[Glycogen biosynthesis, glucose-1P => glycogen/starch (module M00854, complete in this genome)]
(1) D-Glucose 1-phosphate <=> UDP-glucose. Reaction R00289. No gene is listed for this step.
(2) UDP-glucose <=> Amylose. Reaction R00292. No gene is listed for this step.
(3) From the substrate of step 1: D-Glucose 1-phosphate <=> ADP-glucose. ATP + D-Glucose 1-phosphate <=> Diphosphate + ADP-glucose (R00948, EC 2.7.7.27). Catalysed by glucose-1-phosphate adenylyltransferase: LL667_10850.
(4) ADP-glucose <=> Amylose. ADP-glucose + Amylose <=> ADP + Amylose (R02421, EC 2.4.1.21). Catalysed by starch synthase: LL667_09885, LL667_10495.
(5) Amylose <=> Starch (R02110, EC 2.4.1.18). Catalysed by 1,4-alpha-glucan branching enzyme: glgB (LL667_10490).

[GDP-Man biosynthesis, Fru-6P => GDP-Man (module M01000, complete in this genome)]
(1) D-Fructose 6-phosphate <=> D-Mannose 6-phosphate. D-Mannose 6-phosphate <=> D-Fructose 6-phosphate (R00772, EC 5.3.1.8). Catalysed by mannose-6-phosphate isomerase: LL667_04155, LL667_09080.
(2) D-Mannose 6-phosphate <=> D-Mannose 1-phosphate (R01818, EC 5.4.2.8). Catalysed by phosphomannomutase: glmM (LL667_06740).
(3) D-Mannose 1-phosphate <=> GDP-mannose. GTP + D-Mannose 1-phosphate <=> Diphosphate + GDP-mannose (R00885, EC 2.7.7.13). Catalysed by mannose-1-phosphate guanylyltransferase: LL667_06705.

[Cysteine biosynthesis, serine => cysteine (module M00021, complete in this genome)]
(1) L-Serine <=> O-Acetyl-L-serine. L-Serine + Acetyl-CoA <=> O-Acetyl-L-serine + CoA (R00586, EC 2.3.1.30). Catalysed by serine O-acetyltransferase: LL667_03920, LL667_05800.
(2) O-Acetyl-L-serine + Hydrogen sulfide <=> L-Cysteine. O-Acetyl-L-serine + Hydrogen sulfide <=> L-Cysteine + Acetate (R00897, EC 2.5.1.47). Catalysed by cysteine synthase: cysK (LL667_03925).

[CAM (Crassulacean acid metabolism), light (module M00169, complete in this genome)]
(1) (S)-Malate <=> Pyruvate + CO2. (S)-Malate + NADP+ <=> Pyruvate + CO2 + NADPH + H+ (R00216, EC 1.1.1.40). Catalysed by malate dehydrogenase (oxaloacetate-decarboxylating)(NADP+): LL667_08525.
(2) Pyruvate <=> Phosphoenolpyruvate. ATP + Pyruvate + Orthophosphate <=> AMP + Phosphoenolpyruvate + Diphosphate (R00206, EC 2.7.9.1). Catalysed by pyruvate, orthophosphate dikinase: ppdK (LL667_01155).

[Proline degradation, proline => glutamate (module M00970, complete in this genome)]
(1) L-Proline <=> (S)-1-Pyrroline-5-carboxylate. L-Proline + Quinone <=> (S)-1-Pyrroline-5-carboxylate + Hydroquinone (R01253, EC 1.5.5.2). Catalysed by proline dehydrogenase: LL667_10960.
(2) (S)-1-Pyrroline-5-carboxylate <=> L-Glutamate 5-semialdehyde. L-Glutamate 5-semialdehyde <=> (S)-1-Pyrroline-5-carboxylate + H2O (R03314). Non-enzymatic.
(3) L-Glutamate 5-semialdehyde <=> L-Glutamate. L-Glutamate 5-semialdehyde + NADP+ + H2O <=> L-Glutamate + NADPH + H+ (R13148, EC 1.2.1.88). Catalysed by 1-pyrroline-5-carboxylate dehydrogenase: pruA (LL667_06090).

[GDP-L-Fuc biosynthesis, GDP-Man => GDP-L-Fuc (module M01016, complete in this genome)]
(1) GDP-mannose <=> GDP-4-dehydro-6-deoxy-D-mannose. GDP-mannose <=> GDP-4-dehydro-6-deoxy-D-mannose + H2O (R00888, EC 4.2.1.47). Catalysed by GDPmannose 4,6-dehydratase: gmd (LL667_09085).
(2) GDP-4-dehydro-6-deoxy-D-mannose <=> GDP-L-fucose. GDP-L-fucose + NADP+ <=> GDP-4-dehydro-6-deoxy-D-mannose + NADPH + H+ (R05692, EC 1.1.1.271). Catalysed by GDP-L-fucose synthase: LL667_09090.

[UDP-GlcA/GalA biosynthesis, UDP-Glc => UDP-GlcA => UDP-GalA (module M00999, complete in this genome)]
(1) UDP-glucose <=> UDP-glucuronate. UDP-glucose + H2O + 2 NAD+ <=> UDP-glucuronate + 2 NADH + 2 H+ (R00286, EC 1.1.1.22). Catalysed by UDPglucose 6-dehydrogenase: LL667_05705, LL667_08930.
(2) UDP-glucuronate <=> UDP-D-galacturonate (R01385, EC 5.1.3.6). Catalysed by UDP-glucuronate 4-epimerase: LL667_06510.

[KDO2-lipid A biosynthesis, Raetz pathway, LpxL-LpxM type (module M00060, partly present)]
(1) UDP-N-acetyl-alpha-D-glucosamine <=> UDP-3-O-(3-hydroxytetradecanoyl)-N-acetylglucosamine. (3R)-3-Hydroxytetradecanoyl-[acyl-carrier protein] + UDP-N-acetyl-alpha-D-glucosamine <=> Acyl-carrier protein + UDP-3-O-(3-hydroxytetradecanoyl)-N-acetylglucosamine (R04567, EC 2.3.1.129). Catalysed by UDP-N-acetylglucosamine acyltransferase: lpxA (LL667_09200).
(2) UDP-3-O-(3-hydroxytetradecanoyl)-N-acetylglucosamine <=> UDP-3-O-(3-hydroxytetradecanoyl)-D-glucosamine. UDP-3-O-(3-hydroxytetradecanoyl)-N-acetylglucosamine + H2O <=> UDP-3-O-(3-hydroxytetradecanoyl)-D-glucosamine + Acetate (R04587, EC 3.5.1.108). Catalysed by UDP-3-O-[3-hydroxymyristoyl] N-acetylglucosamine deacetylase / 3-hydroxyacyl-[acyl-carrier-protein] dehydratase: LL667_09195.
(3) UDP-3-O-(3-hydroxytetradecanoyl)-D-glucosamine <=> UDP-2,3-bis(3-hydroxytetradecanoyl)glucosamine. UDP-3-O-(3-hydroxytetradecanoyl)-D-glucosamine + (3R)-3-Hydroxytetradecanoyl-[acyl-carrier protein] <=> UDP-2,3-bis(3-hydroxytetradecanoyl)glucosamine + Acyl-carrier protein (R04550, EC 2.3.1.191). Catalysed by UDP-3-O-[3-hydroxymyristoyl] glucosamine N-acyltransferase: lpxD (LL667_09190), LL667_09210.
(4) UDP-2,3-bis(3-hydroxytetradecanoyl)glucosamine <=> Lipid X. UDP-2,3-bis(3-hydroxytetradecanoyl)glucosamine + H2O <=> UMP + Lipid X (R04549, EC 3.6.1.54). Catalysed by UDP-2,3-diacylglucosamine hydrolase: LL667_03270.
(5) UDP-2,3-bis(3-hydroxytetradecanoyl)glucosamine + Lipid X <=> Lipid A disaccharide. UDP-2,3-bis(3-hydroxytetradecanoyl)glucosamine + Lipid X <=> UDP + Lipid A disaccharide (R04606, EC 2.4.1.182). Catalysed by lipid-A-disaccharide synthase: lpxB (LL667_04845).
(6) Lipid A disaccharide <=> 2,3,2'3'-Tetrakis(3-hydroxytetradecanoyl)-D-glucosaminyl-1,6-beta-D-glucosamine 1,4'-bisphosphate. ATP + Lipid A disaccharide <=> ADP + 2,3,2'3'-Tetrakis(3-hydroxytetradecanoyl)-D-glucosaminyl-1,6-beta-D-glucosamine 1,4'-bisphosphate (R04657, EC 2.7.1.130). Catalysed by tetraacyldisaccharide 4'-kinase: lpxK (LL667_04380).
(7) 2,3,2'3'-Tetrakis(3-hydroxytetradecanoyl)-D-glucosaminyl-1,6-beta-D-glucosamine 1,4'-bisphosphate <=> 3-Deoxy-D-manno-octulosonyl-lipid IV(A). 2,3,2'3'-Tetrakis(3-hydroxytetradecanoyl)-D-glucosaminyl-1,6-beta-D-glucosamine 1,4'-bisphosphate + CMP-3-deoxy-D-manno-octulosonate <=> 3-Deoxy-D-manno-octulosonyl-lipid IV(A) + CMP (R04658, EC 2.4.99.12). Catalysed by 3-deoxy-D-manno-octulosonic-acid transferase: LL667_05500.
(8) 3-Deoxy-D-manno-octulosonyl-lipid IV(A) <=> KDO2-lipid IVA. 3-Deoxy-D-manno-octulosonyl-lipid IV(A) + CMP-3-deoxy-D-manno-octulosonate <=> KDO2-lipid IVA + CMP (R05074, EC 2.4.99.13). Catalysed by 3-deoxy-D-manno-octulosonic-acid transferase: LL667_05500.
(9) KDO2-lipid IVA <=> Lauroyl-KDO2-lipid IV(A). Dodecanoyl-[acyl-carrier protein] + KDO2-lipid IVA <=> Lauroyl-KDO2-lipid IV(A) + Acyl-carrier protein (R05146, EC 2.3.1.241). Catalysed by Kdo2-lipid IVA lauroyltransferase/acyltransferase: LL667_10900.
(10) Lauroyl-KDO2-lipid IV(A) <=> KDO2-lipid A. Reaction R05075. No gene is listed for this step.

[Lysine biosynthesis, succinyl-DAP pathway, aspartate => lysine (module M00016, partly present)]
(1) L-Aspartate <=> 4-Phospho-L-aspartate. ATP + L-Aspartate <=> ADP + 4-Phospho-L-aspartate (R00480, EC 2.7.2.4). Catalysed by aspartate kinase: LL667_09280.
(2) 4-Phospho-L-aspartate <=> L-Aspartate 4-semialdehyde. L-Aspartate 4-semialdehyde + Orthophosphate + NADP+ <=> 4-Phospho-L-aspartate + NADPH + H+ (R02291, EC 1.2.1.11). Catalysed by aspartate-semialdehyde dehydrogenase: LL667_05920.
(3) L-Aspartate 4-semialdehyde <=> (2S,4S)-4-Hydroxy-2,3,4,5-tetrahydrodipicolinate. L-Aspartate 4-semialdehyde + Pyruvate <=> (2S,4S)-4-Hydroxy-2,3,4,5-tetrahydrodipicolinate + H2O (R10147, EC 4.3.3.7). Catalysed by 4-hydroxy-tetrahydrodipicolinate synthase: dapA (LL667_09825).
(4) (2S,4S)-4-Hydroxy-2,3,4,5-tetrahydrodipicolinate <=> 2,3,4,5-Tetrahydrodipicolinate. 2,3,4,5-Tetrahydrodipicolinate + NAD+ + H2O <=> (2S,4S)-4-Hydroxy-2,3,4,5-tetrahydrodipicolinate + NADH + H+ (R04198, EC 1.17.1.8). Catalysed by 4-hydroxy-tetrahydrodipicolinate reductase: LL667_10525, dapB (LL667_10780). Alternatively: 2,3,4,5-Tetrahydrodipicolinate + NADP+ + H2O <=> (2S,4S)-4-Hydroxy-2,3,4,5-tetrahydrodipicolinate + NADPH + H+ (R04199, EC 1.17.1.8). Catalysed by 4-hydroxy-tetrahydrodipicolinate reductase: LL667_10525, dapB.
(5) 2,3,4,5-Tetrahydrodipicolinate <=> N-Succinyl-2-L-amino-6-oxoheptanedioate. Succinyl-CoA + 2,3,4,5-Tetrahydrodipicolinate + H2O <=> CoA + N-Succinyl-2-L-amino-6-oxoheptanedioate (R04365, EC 2.3.1.117). Catalysed by 2,3,4,5-tetrahydropyridine-2,6-dicarboxylate N-succinyltransferase: LL667_11140.
(6) N-Succinyl-2-L-amino-6-oxoheptanedioate <=> N-Succinyl-LL-2,6-diaminoheptanedioate. N-Succinyl-LL-2,6-diaminoheptanedioate + 2-Oxoglutarate <=> N-Succinyl-2-L-amino-6-oxoheptanedioate + L-Glutamate (R04475, EC 2.6.1.17). Catalysed by acetylornithine/N-succinyldiaminopimelate aminotransferase: LL667_03125, LL667_11275.
(7) N-Succinyl-LL-2,6-diaminoheptanedioate <=> LL-2,6-Diaminoheptanedioate. Reaction R02734. No gene is listed for this step.
(8) LL-2,6-Diaminoheptanedioate <=> meso-2,6-Diaminoheptanedioate (R02735, EC 5.1.1.7). Catalysed by diaminopimelate epimerase: dapF (LL667_10555).
(9) meso-2,6-Diaminoheptanedioate <=> L-Lysine. meso-2,6-Diaminoheptanedioate <=> L-Lysine + CO2 (R00451, EC 4.1.1.20). Catalysed by diaminopimelate decarboxylase: lysA (LL667_07510).

[Riboflavin biosynthesis, plants and bacteria, GTP => riboflavin/FMN/FAD (module M00125, partly present)]
(1) GTP <=> 2,5-Diamino-6-(5-phospho-D-ribosylamino)pyrimidin-4(3H)-one. GTP + 4 H2O <=> Formate + 2,5-Diamino-6-(5-phospho-D-ribosylamino)pyrimidin-4(3H)-one + 2 Orthophosphate (R00425, EC 3.5.4.25). Catalysed by GTP cyclohydrolase II: ribA (LL667_08100); 3,4-dihydroxy 2-butanone 4-phosphate synthase / GTP cyclohydrolase II: ribB (LL667_08685).
(2) 2,5-Diamino-6-(5-phospho-D-ribosylamino)pyrimidin-4(3H)-one <=> 5-Amino-6-(5'-phosphoribosylamino)uracil. 2,5-Diamino-6-(5-phospho-D-ribosylamino)pyrimidin-4(3H)-one + H2O <=> 5-Amino-6-(5'-phosphoribosylamino)uracil + Ammonia (R03459, EC 3.5.4.26). Catalysed by diaminohydroxyphosphoribosylaminopyrimidine deaminase / 5-amino-6-(5-phosphoribosylamino)uracil reductase: ribD (LL667_02795).
(3) 5-Amino-6-(5'-phosphoribosylamino)uracil <=> 5-Amino-6-(5'-phospho-D-ribitylamino)uracil. 5-Amino-6-(5'-phospho-D-ribitylamino)uracil + NADP+ <=> 5-Amino-6-(5'-phosphoribosylamino)uracil + NADPH + H+ (R03458, EC 1.1.1.193). Catalysed by diaminohydroxyphosphoribosylaminopyrimidine deaminase / 5-amino-6-(5-phosphoribosylamino)uracil reductase: ribD.
(4) 5-Amino-6-(5'-phospho-D-ribitylamino)uracil <=> 5-Amino-6-(1-D-ribitylamino)uracil. Reaction R07280. No gene is listed for this step.
(5) New starting compound: D-Ribulose 5-phosphate <=> L-3,4-Dihydroxybutan-2-one 4-phosphate. D-Ribulose 5-phosphate <=> L-3,4-Dihydroxybutan-2-one 4-phosphate + Formate (R07281, EC 4.1.99.12). Catalysed by 3,4-dihydroxy 2-butanone 4-phosphate synthase / GTP cyclohydrolase II: ribB.
(6) 5-Amino-6-(1-D-ribitylamino)uracil + L-3,4-Dihydroxybutan-2-one 4-phosphate <=> 6,7-Dimethyl-8-(D-ribityl)lumazine. 5-Amino-6-(1-D-ribitylamino)uracil + L-3,4-Dihydroxybutan-2-one 4-phosphate <=> 6,7-Dimethyl-8-(D-ribityl)lumazine + 2 H2O + Orthophosphate (R04457, EC 2.5.1.78). Catalysed by 6,7-dimethyl-8-ribityllumazine synthase: ribH (LL667_06110).
(7) 6,7-Dimethyl-8-(D-ribityl)lumazine <=> Riboflavin. 2 6,7-Dimethyl-8-(D-ribityl)lumazine <=> Riboflavin + 5-Amino-6-(1-D-ribitylamino)uracil (R00066, EC 2.5.1.9). Catalysed by riboflavin synthase: LL667_04230.
(8) Riboflavin <=> FMN. ATP + Riboflavin <=> ADP + FMN (R00549, EC 2.7.1.26). Catalysed by riboflavin kinase / FMN adenylyltransferase: LL667_00685.
(9) FMN <=> FAD. ATP + FMN <=> Diphosphate + FAD (R00161, EC 2.7.7.2). Catalysed by riboflavin kinase / FMN adenylyltransferase: LL667_00685.

[Menaquinone biosynthesis, chorismate (+ polyprenyl-PP) => menaquinol (module M00116, partly present)]
(1) Chorismate <=> Isochorismate (R01717, EC 5.4.4.2). Catalysed by isochorismate synthase: LL667_03530.
(2) Isochorismate <=> 2-Succinyl-5-enolpyruvyl-6-hydroxy-3-cyclohexene-1-carboxylate. Isochorismate + 2-Oxoglutarate <=> 2-Succinyl-5-enolpyruvyl-6-hydroxy-3-cyclohexene-1-carboxylate + CO2 (R08165, EC 2.2.1.9). Catalysed by 2-succinyl-5-enolpyruvyl-6-hydroxy-3-cyclohexene-1-carboxylate synthase: menD (LL667_06380).
(3) 2-Succinyl-5-enolpyruvyl-6-hydroxy-3-cyclohexene-1-carboxylate <=> (1R,6R)-6-Hydroxy-2-succinylcyclohexa-2,4-diene-1-carboxylate. Reaction R08166. No gene is listed for this step.
(4) (1R,6R)-6-Hydroxy-2-succinylcyclohexa-2,4-diene-1-carboxylate <=> 2-Succinylbenzoate. 2-Succinylbenzoate + H2O <=> (1R,6R)-6-Hydroxy-2-succinylcyclohexa-2,4-diene-1-carboxylate (R04031, EC 4.2.1.113). Catalysed by o-succinylbenzoate synthase: menC (LL667_09270).
